Metabolic pathways - Natrinema pellirubrum (part 3 of 6)
KEGG pathway npe01100
Organism: Natrinema pellirubrum (Prokaryotes > Archaea > Methanobacteriota > Natrinema)
The steps and any description are KEGG's general ones. This genome's genes are matched to them by orthology.

[Reductive citrate cycle (Arnon-Buchanan cycle) (module M00173, partly present)]
(12) Citrate <=> (3S)-Citryl-CoA. Reaction R01322. No gene is listed for this step.
(13) (3S)-Citryl-CoA <=> Oxaloacetate + Acetyl-CoA. Reaction R00354. No gene is listed for this step.

[Cobalamin biosynthesis, anaerobic, uroporphyrinogen III => sirohydrochlorin => cobyrinate a,c-diamide (module M00924, partly present)]
(1) Uroporphyrinogen III <=> Precorrin 2. 2 S-Adenosyl-L-methionine + Uroporphyrinogen III <=> 2 S-Adenosyl-L-homocysteine + Precorrin 2 (R03194, EC 2.1.1.107). Catalysed by uroporphyrin-III C-methyltransferase: Natpe_3793.
(2) Precorrin 2 <=> Sirohydrochlorin. Precorrin 2 + NAD+ <=> Sirohydrochlorin + NADH + H+ (R03947, EC 1.3.1.76). Catalysed by precorrin-2 dehydrogenase: Natpe_0576.
(3) Sirohydrochlorin <=> Cobalt-sirohydrochlorin. Sirohydrochlorin + Cobalt ion <=> Cobalt-sirohydrochlorin + 2 H+ (R05807, EC 4.99.1.3). Catalysed by sirohydrochlorin cobaltochelatase: Natpe_2695, Natpe_2749.
(4) Cobalt-sirohydrochlorin <=> Cobalt-factor III. Cobalt-sirohydrochlorin + S-Adenosyl-L-methionine <=> Cobalt-factor III + S-Adenosyl-L-homocysteine (R05808, EC 2.1.1.151). Catalysed by precorrin-2/cobalt-factor-2 C20-methyltransferase: Natpe_2702.
(5) Cobalt-factor III <=> Cobalt-precorrin 4. S-Adenosyl-L-methionine + Cobalt-factor III + Reduced acceptor <=> S-Adenosyl-L-homocysteine + Cobalt-precorrin 4 + Acceptor (R11580, EC 2.1.1.272). Catalysed by precorrin-3B C17-methyltransferase / cobalt-factor III methyltransferase: Natpe_2698, Natpe_2699.
(6) Cobalt-precorrin 4 <=> Cobalt-precorrin 5A. Cobalt-precorrin 4 + S-Adenosyl-L-methionine <=> Cobalt-precorrin 5A + S-Adenosyl-L-homocysteine (R05810, EC 2.1.1.271). Catalysed by precorrin-4/cobalt-precorrin-4 C11-methyltransferase: Natpe_2701.
(7) Cobalt-precorrin 5A <=> Cobalt-precorrin 5B. Cobalt-precorrin 5A + H2O <=> Cobalt-precorrin 5B + Acetaldehyde (R07772, EC 3.7.1.12). Catalysed by cobalt-precorrin 5A hydrolase: Natpe_2700.
(8) Cobalt-precorrin 5B <=> Cobalt-precorrin 6. Reaction R07773. No gene is listed for this step.
(9) Cobalt-precorrin 6 <=> Cobalt-dihydro-precorrin 6. Reaction R05812. No gene is listed for this step.
(10) Cobalt-dihydro-precorrin 6 <=> Cobalt-precorrin 7. Cobalt-dihydro-precorrin 6 + S-Adenosyl-L-methionine <=> Cobalt-precorrin 7 + S-Adenosyl-L-homocysteine + CO2 (R07774, EC 2.1.1.196). Catalysed by cobalt-precorrin-6B (C15)-methyltransferase: Natpe_2703.
(11) Cobalt-precorrin 7 <=> Cobalt-precorrin 8. Cobalt-precorrin 7 + S-Adenosyl-L-methionine <=> Cobalt-precorrin 8 + S-Adenosyl-L-homocysteine (R07775, EC 2.1.1.289). Catalysed by cobalt-precorrin-7 (C5)-methyltransferase: Natpe_2709.
(12) Cobalt-precorrin 8 <=> Cobyrinate (R05814, EC 5.4.99.60). Catalysed by precorrin-8X/cobalt-precorrin-8 methylmutase: Natpe_2710.
(13) Cobyrinate <=> Cob(II)yrinate a,c diamide. Cobyrinate + 2 L-Glutamine + 2 ATP + 2 H2O <=> Cob(II)yrinate a,c diamide + 2 L-Glutamate + 2 ADP + 2 Orthophosphate (R05815, EC 6.3.5.11). Catalysed by cobyrinic acid a,c-diamide synthase: Natpe_2705.

[Glycolysis (Embden-Meyerhof pathway), glucose => pyruvate (module M00001, partly present)]
(1) alpha-D-Glucose <=> alpha-D-Glucose 6-phosphate. ATP + alpha-D-Glucose <=> ADP + alpha-D-Glucose 6-phosphate (R01786, EC 2.7.1.2). Catalysed by glucokinase: Natpe_0658.
(2) alpha-D-Glucose 6-phosphate <=> D-Fructose 6-phosphate (R13199, EC 5.3.1.9). Catalysed by glucose-6-phosphate isomerase: Natpe_3333.
(3) D-Fructose 6-phosphate <=> D-Fructose 1,6-bisphosphate. Reaction R00756 or R05805. No gene is listed for this step.
(4) D-Fructose 1,6-bisphosphate <=> Glycerone phosphate + D-Glyceraldehyde 3-phosphate. Reaction R01068 (Natpe_2864, Natpe_3297), as in step 7 of module M00003.
(5) Glycerone phosphate <=> D-Glyceraldehyde 3-phosphate. Reaction R01015 (Natpe_0644, Natpe_2224), as in step 6 of module M00003.
(6) D-Glyceraldehyde 3-phosphate <=> 3-Phospho-D-glyceroyl phosphate. Reaction R01061 (Natpe_3640), as in step 5 of module M00003. Alternatively: Reaction R01063 (Natpe_3640), as in step 5 of module M00003.
(7) 3-Phospho-D-glyceroyl phosphate <=> 3-Phospho-D-glycerate. Reaction R01512 (Natpe_2603), as in step 4 of module M00003.
(8) 3-Phospho-D-glycerate <=> 2-Phospho-D-glycerate. Reaction R01518 (Natpe_3110), as in step 3 of module M00003.
(9) 2-Phospho-D-glycerate <=> Phosphoenolpyruvate. Reaction R00658 (Natpe_1681), as in step 2 of module M00003.
(10) Phosphoenolpyruvate <=> Pyruvate. ATP + Pyruvate <=> ADP + Phosphoenolpyruvate (R00200, EC 2.7.1.40). Catalysed by pyruvate kinase: Natpe_3319.

[Lysine biosynthesis, succinyl-DAP pathway, aspartate => lysine (module M00016, partly present)]
(1) L-Aspartate <=> 4-Phospho-L-aspartate. Reaction R00480 (Natpe_0006), as in step 1 of module M00018.
(2) 4-Phospho-L-aspartate <=> L-Aspartate 4-semialdehyde. Reaction R02291 (Natpe_2241), as in step 2 of module M00018.
(3) L-Aspartate 4-semialdehyde <=> (2S,4S)-4-Hydroxy-2,3,4,5-tetrahydrodipicolinate. L-Aspartate 4-semialdehyde + Pyruvate <=> (2S,4S)-4-Hydroxy-2,3,4,5-tetrahydrodipicolinate + H2O (R10147, EC 4.3.3.7). Catalysed by 4-hydroxy-tetrahydrodipicolinate synthase: Natpe_3223.
(4) (2S,4S)-4-Hydroxy-2,3,4,5-tetrahydrodipicolinate <=> 2,3,4,5-Tetrahydrodipicolinate. 2,3,4,5-Tetrahydrodipicolinate + NAD+ + H2O <=> (2S,4S)-4-Hydroxy-2,3,4,5-tetrahydrodipicolinate + NADH + H+ (R04198, EC 1.17.1.8). Catalysed by 4-hydroxy-tetrahydrodipicolinate reductase: Natpe_3222. Alternatively: 2,3,4,5-Tetrahydrodipicolinate + NADP+ + H2O <=> (2S,4S)-4-Hydroxy-2,3,4,5-tetrahydrodipicolinate + NADPH + H+ (R04199, EC 1.17.1.8). Catalysed by 4-hydroxy-tetrahydrodipicolinate reductase: Natpe_3222.
(5) 2,3,4,5-Tetrahydrodipicolinate <=> N-Succinyl-2-L-amino-6-oxoheptanedioate. Succinyl-CoA + 2,3,4,5-Tetrahydrodipicolinate + H2O <=> CoA + N-Succinyl-2-L-amino-6-oxoheptanedioate (R04365, EC 2.3.1.117). Catalysed by 2,3,4,5-tetrahydropyridine-2,6-dicarboxylate N-succinyltransferase: Natpe_3221.
(6) N-Succinyl-2-L-amino-6-oxoheptanedioate <=> N-Succinyl-LL-2,6-diaminoheptanedioate. Reaction R04475. No gene is listed for this step.
(7) N-Succinyl-LL-2,6-diaminoheptanedioate <=> LL-2,6-Diaminoheptanedioate. N-Succinyl-LL-2,6-diaminoheptanedioate + H2O <=> Succinate + LL-2,6-Diaminoheptanedioate (R02734, EC 3.5.1.18). Catalysed by succinyl-diaminopimelate desuccinylase: Natpe_3216.
(8) LL-2,6-Diaminoheptanedioate <=> meso-2,6-Diaminoheptanedioate (R02735, EC 5.1.1.7). Catalysed by diaminopimelate epimerase: Natpe_3217.
(9) meso-2,6-Diaminoheptanedioate <=> L-Lysine. meso-2,6-Diaminoheptanedioate <=> L-Lysine + CO2 (R00451, EC 4.1.1.20). Catalysed by diaminopimelate decarboxylase: Natpe_3218.

[Methionine biosynthesis, aspartate => homoserine => methionine (module M00017, partly present)]
(1) L-Aspartate <=> 4-Phospho-L-aspartate. Reaction R00480 (Natpe_0006), as in step 1 of module M00018.
(2) 4-Phospho-L-aspartate <=> L-Aspartate 4-semialdehyde. Reaction R02291 (Natpe_2241), as in step 2 of module M00018.
(3) L-Aspartate 4-semialdehyde <=> L-Homoserine. Reaction R01773 (Natpe_0663), as in step 3 of module M00018. Alternatively: Reaction R01775 (Natpe_0663), as in step 3 of module M00018.
(4) L-Homoserine <=> O-Succinyl-L-homoserine. Succinyl-CoA + L-Homoserine <=> CoA + O-Succinyl-L-homoserine (R01777, EC 2.3.1.46). Catalysed by homoserine O-acetyltransferase/O-succinyltransferase: Natpe_0095.
(5) O-Succinyl-L-homoserine <=> L-Cystathionine. Reaction R03260. No gene is listed for this step.
(6) From the product of step 3: L-Homoserine <=> O-Phospho-L-homoserine. Reaction R01771 (Natpe_0600), as in step 4 of module M00018.
(7) O-Phospho-L-homoserine <=> L-Cystathionine. Reaction R13363. No gene is listed for this step.
(8) L-Cystathionine <=> L-Homocysteine. Reaction R01286. No gene is listed for this step.
(9) L-Homocysteine <=> L-Methionine. 5-Methyltetrahydropteroyltri-L-glutamate + L-Homocysteine <=> Tetrahydropteroyltri-L-glutamate + L-Methionine (R04405, EC 2.1.1.14). Catalysed by 5-methyltetrahydropteroyltriglutamate--homocysteine methyltransferase: Natpe_1422, Natpe_1423.

[Siroheme biosynthesis, glutamyl-tRNA => siroheme (module M00846, partly present)]
(1) L-Glutamyl-tRNA(Glu) <=> (S)-4-Amino-5-oxopentanoate. L-Glutamyl-tRNA(Glu) + NADPH + H+ <=> (S)-4-Amino-5-oxopentanoate + tRNA(Glu) + NADP+ (R04109, EC 1.2.1.70). Catalysed by glutamyl-tRNA reductase: Natpe_0575, Natpe_2456.
(2) (S)-4-Amino-5-oxopentanoate <=> 5-Aminolevulinate. 5-Aminolevulinate <=> (S)-4-Amino-5-oxopentanoate (R02272, EC 5.4.3.8). Catalysed by glutamate-1-semialdehyde 2,1-aminomutase: Natpe_2485, Natpe_3788.
(3) 5-Aminolevulinate <=> Porphobilinogen. 2 5-Aminolevulinate <=> Porphobilinogen + 2 H2O (R00036, EC 4.2.1.24). Catalysed by porphobilinogen synthase: Natpe_3785.
(4) Porphobilinogen <=> Hydroxymethylbilane. 4 Porphobilinogen + H2O <=> Hydroxymethylbilane + 4 Ammonia (R00084, EC 2.5.1.61). Catalysed by hydroxymethylbilane synthase: Natpe_3792.
(5) Hydroxymethylbilane <=> Uroporphyrinogen III. Hydroxymethylbilane <=> Uroporphyrinogen III + H2O (R03165, EC 4.2.1.75). Catalysed by uroporphyrinogen-III synthase: Natpe_1815, Natpe_3794.
(6) Uroporphyrinogen III <=> Precorrin 2. Reaction R03194 (Natpe_3793), as in step 1 of module M00924.
(7) Precorrin 2 <=> Sirohydrochlorin. Reaction R03947 (Natpe_0576), as in step 2 of module M00924.
(8) Sirohydrochlorin <=> Siroheme. Reaction R02864. No gene is listed for this step.

[Cobalamin biosynthesis, aerobic, uroporphyrinogen III => precorrin 2 => cobyrinate a,c-diamide (module M00925, partly present)]
(1) Uroporphyrinogen III <=> Precorrin 2. Reaction R03194 (Natpe_3793), as in step 1 of module M00924.
(2) Precorrin 2 <=> Precorrin 3A. S-Adenosyl-L-methionine + Precorrin 2 <=> S-Adenosyl-L-homocysteine + Precorrin 3A + H+ (R03948, EC 2.1.1.130). Catalysed by precorrin-2/cobalt-factor-2 C20-methyltransferase: Natpe_2702.
(3) Precorrin 3A <=> Precorrin 3B. Reaction R05217. No gene is listed for this step.
(4) Precorrin 3B <=> Precorrin 4. S-Adenosyl-L-methionine + Precorrin 3B <=> S-Adenosyl-L-homocysteine + Precorrin 4 (R05180, EC 2.1.1.131). Catalysed by precorrin-3B C17-methyltransferase / cobalt-factor III methyltransferase: Natpe_2698, Natpe_2699.
(5) Precorrin 4 <=> Precorrin 5. S-Adenosyl-L-methionine + Precorrin 4 <=> S-Adenosyl-L-homocysteine + Precorrin 5 (R05181, EC 2.1.1.133). Catalysed by precorrin-4/cobalt-precorrin-4 C11-methyltransferase: Natpe_2701.
(6) Precorrin 5 <=> Precorrin 6X. Reaction R05219. No gene is listed for this step.
(7) Precorrin 6X <=> Precorrin 6Y. Reaction R05150. No gene is listed for this step.
(8) Precorrin 6Y <=> Precorrin 8X. Reaction R05149. No gene is listed for this step.
(9) Precorrin 8X <=> Hydrogenobyrinate (R05177, EC 5.4.99.61). Catalysed by precorrin-8X/cobalt-precorrin-8 methylmutase: Natpe_2710.
(10) Hydrogenobyrinate <=> Hydrogenobyrinate a,c diamide. Hydrogenobyrinate + 2 L-Glutamine + 2 ATP + 2 H2O <=> Hydrogenobyrinate a,c diamide + 2 Orthophosphate + 2 L-Glutamate + 2 ADP (R05224, EC 6.3.5.9). Catalysed by cobyrinic acid a,c-diamide synthase: Natpe_2705.
(11) Hydrogenobyrinate a,c diamide <=> Cob(II)yrinate a,c diamide. Hydrogenobyrinate a,c diamide + Cobalt ion + ATP + H2O <=> Cob(II)yrinate a,c diamide + Orthophosphate + ADP + H+ (R05227, EC 6.6.1.2). Catalysed by cobaltochelatase CobN: Natpe_2711.

[Formaldehyde assimilation, serine pathway (module M00346, partly present)]
(1) Glycine <=> L-Serine. 5,10-Methylenetetrahydrofolate + Glycine + H2O <=> Tetrahydrofolate + L-Serine (R00945, EC 2.1.2.1). Catalysed by glycine hydroxymethyltransferase: Natpe_2511.
(2) L-Serine <=> Hydroxypyruvate. L-Serine + Glyoxylate <=> Hydroxypyruvate + Glycine (R00588, EC 2.6.1.45). Catalysed by alanine-glyoxylate transaminase / serine-glyoxylate transaminase / serine-pyruvate transaminase: Natpe_2267.
(3) Hydroxypyruvate <=> D-Glycerate. Reaction R01388. No gene is listed for this step.
(4) D-Glycerate <=> 2-Phospho-D-glycerate. D-Glycerate + ATP <=> 2-Phospho-D-glycerate + ADP (R08572, EC 2.7.1.165). Catalysed by glycerate 2-kinase: Natpe_3209.
(5) 2-Phospho-D-glycerate <=> Phosphoenolpyruvate. Reaction R00658 (Natpe_1681), as in step 2 of module M00003.
(6) Phosphoenolpyruvate <=> Oxaloacetate. Reaction R00345 (Natpe_2033, Natpe_4364), as in step 3 of module M00173.
(7) Oxaloacetate <=> (S)-Malate. Reaction R00342 (Natpe_2128, Natpe_3827), as in step 10 of module M00009.
(8) (S)-Malate <=> L-Malyl-CoA. Reaction R01256. No gene is listed for this step.
(9) L-Malyl-CoA <=> Glyoxylate. Reaction R00473. No gene is listed for this step.
(10) Glyoxylate <=> Glycine. Reaction R00588 (Natpe_2267), as in step 2 of module M00346.

[Menaquinone biosynthesis, chorismate (+ polyprenyl-PP) => menaquinol (module M00116, partly present)]
(1) Chorismate <=> Isochorismate (R01717, EC 5.4.4.2). Catalysed by menaquinone-specific isochorismate synthase: Natpe_2345.
(2) Isochorismate <=> 2-Succinyl-5-enolpyruvyl-6-hydroxy-3-cyclohexene-1-carboxylate. Isochorismate + 2-Oxoglutarate <=> 2-Succinyl-5-enolpyruvyl-6-hydroxy-3-cyclohexene-1-carboxylate + CO2 (R08165, EC 2.2.1.9). Catalysed by 2-succinyl-5-enolpyruvyl-6-hydroxy-3-cyclohexene-1-carboxylate synthase: Natpe_2346.
(3) 2-Succinyl-5-enolpyruvyl-6-hydroxy-3-cyclohexene-1-carboxylate <=> (1R,6R)-6-Hydroxy-2-succinylcyclohexa-2,4-diene-1-carboxylate. Reaction R08166. No gene is listed for this step.
(4) (1R,6R)-6-Hydroxy-2-succinylcyclohexa-2,4-diene-1-carboxylate <=> 2-Succinylbenzoate. 2-Succinylbenzoate + H2O <=> (1R,6R)-6-Hydroxy-2-succinylcyclohexa-2,4-diene-1-carboxylate (R04031, EC 4.2.1.113). Catalysed by o-succinylbenzoate synthase: Natpe_2355.
(5) 2-Succinylbenzoate <=> 2-Succinylbenzoyl-CoA. ATP + 2-Succinylbenzoate + CoA <=> AMP + Diphosphate + 2-Succinylbenzoyl-CoA (R04030, EC 6.2.1.26). Catalysed by o-succinylbenzoate---CoA ligase: Natpe_2356.
(6) 2-Succinylbenzoyl-CoA <=> 1,4-Dihydroxy-2-naphthoyl-CoA. 2-Succinylbenzoyl-CoA <=> 1,4-Dihydroxy-2-naphthoyl-CoA + H2O (R07263, EC 4.1.3.36). Catalysed by naphthoate synthase: Natpe_2352.
(7) 1,4-Dihydroxy-2-naphthoyl-CoA <=> 1,4-Dihydroxy-2-naphthoate. Reaction R07262. No gene is listed for this step.
(8) 1,4-Dihydroxy-2-naphthoate + all-trans-Polyprenyl diphosphate <=> Demethylmenaquinol. all-trans-Polyprenyl diphosphate + 1,4-Dihydroxy-2-naphthoate <=> Demethylmenaquinol + Diphosphate + CO2 (R10757, EC 2.5.1.74). Catalysed by 1,4-dihydroxy-2-naphthoate polyprenyltransferase: Natpe_2089, Natpe_2354.
(9) Demethylmenaquinol <=> Menaquinol. Reaction R09736. No gene is listed for this step.

[Cobalamin biosynthesis, cobyrinate a,c-diamide => cobalamin (module M00122, partly present)]
(1) Cob(II)yrinate a,c diamide <=> Adenosyl cobyrinate a,c diamide. 2 ATP + 2 Cob(II)yrinate a,c diamide + [Reduced NADPH---hemoprotein reductase] <=> 2 Triphosphate + 2 Adenosyl cobyrinate a,c diamide + [Oxidized NADPH---hemoprotein reductase] (R12184, EC 2.5.1.17). Catalysed by cob(I)alamin adenosyltransferase: Natpe_1587; cob(I)alamin adenosyltransferase: Natpe_1243.
(2) Adenosyl cobyrinate a,c diamide <=> Adenosyl cobyrinate hexaamide. Adenosyl cobyrinate a,c diamide + 4 L-Glutamine + 4 ATP + 4 H2O <=> Adenosyl cobyrinate hexaamide + 4 L-Glutamate + 4 Orthophosphate + 4 ADP (R05225, EC 6.3.5.10). Catalysed by adenosylcobyric acid synthase: Natpe_1250.
(3) Adenosyl cobyrinate hexaamide <=> Adenosyl cobinamide. ATP + Adenosyl cobyrinate hexaamide + (R)-1-Aminopropan-2-ol <=> ADP + Orthophosphate + Adenosyl cobinamide (R07302, EC 6.3.1.10). Catalysed by adenosylcobinamide-phosphate synthase: Natpe_1097.
(4) Adenosyl cobinamide <=> Adenosyl cobinamide phosphate. Reaction R05221 or R06558. No gene is listed for this step.
- Alternative to steps 3-4: Adenosyl cobyrinate hexaamide <=> Adenosyl cobinamide phosphate. Adenosyl cobyrinate hexaamide + D-1-Aminopropan-2-ol O-phosphate + ATP <=> Adenosyl cobinamide phosphate + ADP + Orthophosphate (R06529, EC 6.3.1.10). Catalysed by adenosylcobinamide-phosphate synthase: Natpe_1097.
(5) Adenosyl cobinamide phosphate <=> Adenosine-GDP-cobinamide. Adenosyl cobinamide phosphate + GTP <=> Adenosine-GDP-cobinamide + Diphosphate (R05222, EC 2.7.7.62). Catalysed by adenosylcobinamide-phosphate guanylyltransferase: Natpe_1095.
(6) New starting compound: Dimethylbenzimidazole <=> N1-(5-Phospho-alpha-D-ribosyl)-5,6-dimethylbenzimidazole. Reaction R04148. No gene is listed for this step.
(7) N1-(5-Phospho-alpha-D-ribosyl)-5,6-dimethylbenzimidazole <=> alpha-Ribazole. Reaction R04594. No gene is listed for this step.
(8) Adenosine-GDP-cobinamide + alpha-Ribazole <=> Cobamide coenzyme. Cobamide coenzyme + GMP <=> Adenosine-GDP-cobinamide + alpha-Ribazole (R05223, EC 2.7.8.26). Catalysed by adenosylcobinamide-GDP ribazoletransferase: Natpe_1096.

[UDP-MurNAc biosynthesis, Fru-6P => UDP-MurNAc (module M00995, partly present)]
(1) D-Fructose 6-phosphate <=> D-Glucosamine 6-phosphate. Reaction R00768 (Natpe_1269, Natpe_3025), as in step 1 of module M00909.
(2) D-Glucosamine 6-phosphate <=> alpha-D-Glucosamine 1-phosphate. Reaction R02060 (Natpe_1272, Natpe_3045), as in step 2 of module M00909.
(3) alpha-D-Glucosamine 1-phosphate <=> N-Acetyl-alpha-D-glucosamine 1-phosphate. Reaction R05332 (Natpe_2880), as in step 3 of module M00909.
(4) N-Acetyl-alpha-D-glucosamine 1-phosphate <=> UDP-N-acetyl-alpha-D-glucosamine. Reaction R00416 (Natpe_2880), as in step 4 of module M00909.
(5) UDP-N-acetyl-alpha-D-glucosamine <=> UDP-N-acetyl-3-(1-carboxyvinyl)-D-glucosamine. Reaction R00660. No gene is listed for this step.
(6) UDP-N-acetyl-3-(1-carboxyvinyl)-D-glucosamine <=> UDP-N-acetylmuramate. UDP-N-acetylmuramate + NAD+ <=> UDP-N-acetyl-3-(1-carboxyvinyl)-D-glucosamine + NADH + H+ (R03191, EC 1.3.1.98). Catalysed by UDP-N-acetylmuramate dehydrogenase: Natpe_3923. Alternatively: UDP-N-acetylmuramate + NADP+ <=> UDP-N-acetyl-3-(1-carboxyvinyl)-D-glucosamine + NADPH + H+ (R03192, EC 1.3.1.98). Catalysed by UDP-N-acetylmuramate dehydrogenase: Natpe_3923.

[Shikimate pathway, phosphoenolpyruvate + erythrose-4P => chorismate (module M00022, partly present)]
(1) Phosphoenolpyruvate + D-Erythrose 4-phosphate <=> 2-Dehydro-3-deoxy-D-arabino-heptonate 7-phosphate. Reaction R01826. No gene is listed for this step.
(2) 2-Dehydro-3-deoxy-D-arabino-heptonate 7-phosphate <=> 3-Dehydroquinate. Reaction R03083. No gene is listed for this step.
(3) 3-Dehydroquinate <=> 3-Dehydroshikimate. 3-Dehydroquinate <=> 3-Dehydroshikimate + H2O (R03084, EC 4.2.1.10). Catalysed by 3-dehydroquinate dehydratase I: Natpe_3310.
(4) 3-Dehydroshikimate <=> Shikimate. Shikimate + NADP+ <=> 3-Dehydroshikimate + NADPH + H+ (R02413, EC 1.1.1.25). Catalysed by shikimate dehydrogenase: Natpe_3256.
(5) Shikimate <=> Shikimate 3-phosphate. ATP + Shikimate <=> ADP + Shikimate 3-phosphate (R02412, EC 2.7.1.71). Catalysed by shikimate kinase: Natpe_1178.
(6) Shikimate 3-phosphate <=> 5-O-(1-Carboxyvinyl)-3-phosphoshikimate. Phosphoenolpyruvate + Shikimate 3-phosphate <=> Orthophosphate + 5-O-(1-Carboxyvinyl)-3-phosphoshikimate (R03460, EC 2.5.1.19). Catalysed by 3-phosphoshikimate 1-carboxyvinyltransferase: Natpe_2941.
(7) 5-O-(1-Carboxyvinyl)-3-phosphoshikimate <=> Chorismate. 5-O-(1-Carboxyvinyl)-3-phosphoshikimate <=> Chorismate + Orthophosphate (R01714, EC 4.2.3.5). Catalysed by chorismate synthase: Natpe_2937.

[De novo pyrimidine biosynthesis, glutamine (+ PRPP) => UMP (module M00051, partly present)]
(1) L-Glutamine <=> Carbamoyl phosphate. 2 ATP + L-Glutamine + HCO3- + H2O <=> 2 ADP + Orthophosphate + L-Glutamate + Carbamoyl phosphate (R00575, EC 6.3.5.5). Catalysed by carbamoyl-phosphate synthase large subunit: Natpe_0612; carbamoyl-phosphate synthase small subunit: Natpe_3360.
(2) Carbamoyl phosphate <=> N-Carbamoyl-L-aspartate. Carbamoyl phosphate + L-Aspartate <=> Orthophosphate + N-Carbamoyl-L-aspartate (R01397, EC 2.1.3.2). Catalysed by aspartate carbamoyltransferase catalytic subunit: Natpe_2474; aspartate carbamoyltransferase regulatory subunit: Natpe_2473.
(3) N-Carbamoyl-L-aspartate <=> (S)-Dihydroorotate. Reaction R01993. No gene is listed for this step.
(4) (S)-Dihydroorotate <=> Orotate. (S)-Dihydroorotate + Quinone <=> Orotate + Hydroquinone (R01868, EC 1.3.5.2). Catalysed by dihydroorotate dehydrogenase: Natpe_1333.
(5) Orotate + 5-Phospho-alpha-D-ribose 1-diphosphate <=> Orotidine 5'-phosphate. Orotidine 5'-phosphate + Diphosphate <=> Orotate + 5-Phospho-alpha-D-ribose 1-diphosphate (R01870, EC 2.4.2.10). Catalysed by orotate phosphoribosyltransferase: Natpe_0784.
(6) Orotidine 5'-phosphate <=> UMP. Orotidine 5'-phosphate <=> UMP + CO2 (R00965, EC 4.1.1.23). Catalysed by orotidine-5'-phosphate decarboxylase: Natpe_0853.

[NAD biosynthesis, aspartate => quinolinate => NAD (module M00115, partly present)]
(1) L-Aspartate <=> Iminoaspartate. L-Aspartate + Oxygen <=> Iminoaspartate + Hydrogen peroxide (R00481, EC 1.4.3.16). Catalysed by L-aspartate oxidase: Natpe_3456.
(2) Iminoaspartate <=> Quinolinate. Quinolinate + 2 H2O + Orthophosphate <=> Iminoaspartate + Glycerone phosphate (R04292, EC 2.5.1.72). Catalysed by quinolinate synthase: Natpe_3457.
(3) Quinolinate <=> Nicotinate D-ribonucleotide. Nicotinate D-ribonucleotide + Diphosphate + CO2 <=> Quinolinate + 5-Phospho-alpha-D-ribose 1-diphosphate (R03348, EC 2.4.2.19). Catalysed by nicotinate-nucleotide pyrophosphorylase (carboxylating): Natpe_3454.
(4) Nicotinate D-ribonucleotide <=> Deamino-NAD+. ATP + Nicotinate D-ribonucleotide <=> Diphosphate + Deamino-NAD+ (R03005, EC 2.7.7.1). Catalysed by nicotinamide-nucleotide adenylyltransferase: Natpe_3203.
(5) Deamino-NAD+ <=> NAD+. ATP + Deamino-NAD+ + Ammonia <=> AMP + Diphosphate + NAD+ (R00189, EC 6.3.1.5). Catalysed by NAD+ synthase: Natpe_0340, Natpe_2734, Natpe_3499.

[Semi-phosphorylative Entner-Doudoroff pathway, gluconate/galactonate => glycerate-3P (module M00633, partly present)]
(1) D-Gluconic acid <=> 2-Dehydro-3-deoxy-D-gluconate. D-Gluconic acid <=> 2-Dehydro-3-deoxy-D-gluconate + H2O (R01538, EC 4.2.1.140). Catalysed by gluconate/galactonate dehydratase: Natpe_2049, Natpe_2057.
(2) 2-Dehydro-3-deoxy-D-gluconate <=> 2-Dehydro-3-deoxy-6-phospho-D-gluconate. ATP + 2-Dehydro-3-deoxy-D-gluconate <=> ADP + 2-Dehydro-3-deoxy-6-phospho-D-gluconate (R01541, EC 2.7.1.178). Catalysed by 2-dehydro-3-deoxyglucono/galactono-kinase: Natpe_0712.
(3) 2-Dehydro-3-deoxy-6-phospho-D-gluconate <=> D-Glyceraldehyde 3-phosphate + Pyruvate. Reaction R05605. No gene is listed for this step.
(4) New starting compound: D-Galactonate <=> 2-Dehydro-3-deoxy-D-galactonate. D-Galactonate <=> 2-Dehydro-3-deoxy-D-galactonate + H2O (R03033, EC 4.2.1.140). Catalysed by gluconate/galactonate dehydratase: Natpe_2049, Natpe_2057.
(5) 2-Dehydro-3-deoxy-D-galactonate <=> 2-Dehydro-3-deoxy-6-phospho-D-galactonate. Reaction R03387. No gene is listed for this step.
(6) 2-Dehydro-3-deoxy-6-phospho-D-galactonate <=> D-Glyceraldehyde 3-phosphate. Reaction R01064. No gene is listed for this step.
(7) D-Glyceraldehyde 3-phosphate <=> 3-Phospho-D-glycerate. D-Glyceraldehyde 3-phosphate + NADP+ + H2O <=> 3-Phospho-D-glycerate + NADPH + H+ (R01058, EC 1.2.1.90). Catalysed by glyceraldehyde-3-phosphate dehydrogenase [NAD(P)+]: Natpe_2432. Alternatively: D-Glyceraldehyde 3-phosphate + NAD+ + H2O <=> 3-Phospho-D-glycerate + NADH + H+ (R10860, EC 1.2.1.90). Catalysed by glyceraldehyde-3-phosphate dehydrogenase [NAD(P)+]: Natpe_2432.

[Riboflavin biosynthesis, fungi, GTP => riboflavin/FMN/FAD (module M00911, partly present)]
(1) GTP <=> 2,5-Diamino-6-(5-phospho-D-ribosylamino)pyrimidin-4(3H)-one. Reaction R00425. No gene is listed for this step.
(2) 2,5-Diamino-6-(5-phospho-D-ribosylamino)pyrimidin-4(3H)-one => 2,5-Diamino-6-(5-phospho-D-ribitylamino)pyrimidin-4(3H)-one. 2,5-Diamino-6-(5-phospho-D-ribosylamino)pyrimidin-4(3H)-one + NADH + H+ <=> 2,5-Diamino-6-(5-phospho-D-ribitylamino)pyrimidin-4(3H)-one + NAD+ (R09375, EC 1.1.1.302). Catalysed by 2,5-diamino-6-(ribosylamino)-4(3H)-pyrimidinone 5'-phosphate reductase: Natpe_1235. Alternatively: 2,5-Diamino-6-(5-phospho-D-ribosylamino)pyrimidin-4(3H)-one + NADPH + H+ <=> 2,5-Diamino-6-(5-phospho-D-ribitylamino)pyrimidin-4(3H)-one + NADP+ (R09376, EC 1.1.1.302). Catalysed by 2,5-diamino-6-(ribosylamino)-4(3H)-pyrimidinone 5'-phosphate reductase: Natpe_1235.
(3) 2,5-Diamino-6-(5-phospho-D-ribitylamino)pyrimidin-4(3H)-one <=> 5-Amino-6-(5'-phospho-D-ribitylamino)uracil. Reaction R09377. No gene is listed for this step.
(4) 5-Amino-6-(5'-phospho-D-ribitylamino)uracil <=> 5-Amino-6-(1-D-ribitylamino)uracil. Reaction R07280. No gene is listed for this step.
(5) New starting compound: D-Ribulose 5-phosphate <=> L-3,4-Dihydroxybutan-2-one 4-phosphate. D-Ribulose 5-phosphate <=> L-3,4-Dihydroxybutan-2-one 4-phosphate + Formate (R07281, EC 4.1.99.12). Catalysed by 3,4-dihydroxy 2-butanone 4-phosphate synthase: Natpe_1022.
(6) 5-Amino-6-(1-D-ribitylamino)uracil + L-3,4-Dihydroxybutan-2-one 4-phosphate <=> 6,7-Dimethyl-8-(D-ribityl)lumazine. 5-Amino-6-(1-D-ribitylamino)uracil + L-3,4-Dihydroxybutan-2-one 4-phosphate <=> 6,7-Dimethyl-8-(D-ribityl)lumazine + 2 H2O + Orthophosphate (R04457, EC 2.5.1.78). Catalysed by 6,7-dimethyl-8-ribityllumazine synthase: Natpe_3051.
(7) 6,7-Dimethyl-8-(D-ribityl)lumazine <=> Riboflavin. 2 6,7-Dimethyl-8-(D-ribityl)lumazine <=> Riboflavin + 5-Amino-6-(1-D-ribitylamino)uracil (R00066, EC 2.5.1.9). Catalysed by riboflavin synthase: Natpe_0406.
(8) Riboflavin <=> FMN. Reaction R00549. No gene is listed for this step.
(9) FMN <=> FAD. ATP + FMN <=> Diphosphate + FAD (R00161, EC 2.7.7.2). Catalysed by FAD synthetase: Natpe_2072, Natpe_3870.

[Methylcitrate cycle (module M00982, partly present)]
(1) Oxaloacetate + Propanoyl-CoA <=> 2-Methylcitrate. 2-Methylcitrate + CoA <=> Propanoyl-CoA + Oxaloacetate + H2O (R00931, EC 2.3.3.5). Catalysed by 2-methylcitrate synthase: Natpe_0732.
(2) 2-Methylcitrate <=> 2-Methyl-trans-aconitate. Reaction R11263. No gene is listed for this step.
(3) 2-Methyl-trans-aconitate <=> (Z)-But-2-ene-1,2,3-tricarboxylate. Reaction R11264. No gene is listed for this step.
(4) (Z)-But-2-ene-1,2,3-tricarboxylate <=> (2S,3R)-3-Hydroxybutane-1,2,3-tricarboxylate. (2S,3R)-3-Hydroxybutane-1,2,3-tricarboxylate <=> (Z)-But-2-ene-1,2,3-tricarboxylate + H2O (R04425, EC 4.2.1.99). Catalysed by aconitate hydratase A / 2-methylisocitrate dehydratase: Natpe_0517, Natpe_2493, Natpe_4415, Natpe_4427.
(5) (2S,3R)-3-Hydroxybutane-1,2,3-tricarboxylate <=> Succinate. Reaction R00409. No gene is listed for this step.
(6) Succinate <=> Fumarate. Reaction R02164 (Natpe_2628, Natpe_2639, Natpe_2638, Natpe_2636, Natpe_2637), as in step 8 of module M00009.
(7) Fumarate <=> (S)-Malate. Reaction R01082 (Natpe_2311), as in step 9 of module M00009.
(8) (S)-Malate <=> Oxaloacetate. Reaction R00342 (Natpe_2128, Natpe_3827), as in step 10 of module M00009.

[Lysine biosynthesis, mediated by LysW, 2-aminoadipate => lysine (module M00031, partly present)]
(1) L-2-Aminoadipate <=> LysW-gamma-L-alpha-aminoadipate. Reaction R09775. No gene is listed for this step.
(2) LysW-gamma-L-alpha-aminoadipate <=> LysW-gamma-L-alpha-aminoadipyl 6-phosphate. LysW-gamma-L-alpha-aminoadipate + ATP <=> LysW-gamma-L-alpha-aminoadipyl 6-phosphate + ADP (R09776, EC 2.7.2.17). Catalysed by [amino group carrier protein]-L-2-aminoadipate/L-glutamate 6-kinase: Natpe_3684.
(3) LysW-gamma-L-alpha-aminoadipyl 6-phosphate <=> LysW-gamma-L-alpha-aminoadipate 6-semialdehyde. LysW-gamma-L-alpha-aminoadipyl 6-phosphate + NADPH + H+ <=> LysW-gamma-L-alpha-aminoadipate 6-semialdehyde + NADP+ + Orthophosphate (R09777, EC 1.2.1.103). Catalysed by [amino group carrier protein]-6-phospho-L-2-aminoadipate/5-phospho-L-glutamate reductase: Natpe_3685.
(4) LysW-gamma-L-alpha-aminoadipate 6-semialdehyde <=> LysW-gamma-L-lysine. LysW-gamma-L-alpha-aminoadipate 6-semialdehyde + L-Glutamate <=> LysW-gamma-L-lysine + 2-Oxoglutarate (R09778, EC 2.6.1.118). Catalysed by [amino-group carrier protein]-gamma-(L-lysyl/L-ornithyl)-L-glutamate aminotransferase: Natpe_3683.
(5) LysW-gamma-L-lysine <=> L-Lysine. LysW-gamma-L-lysine + H2O <=> L-Lysine + alpha-Aminoadipate carrier protein LysW (R09779, EC 3.5.1.130). Catalysed by [amino group carrier protein]-lysine/ornithine hydrolase: Natpe_3682.

[Guanine ribonucleotide biosynthesis, IMP => GDP,GTP (module M00050, partly present)]
(1) IMP <=> Xanthosine 5'-phosphate. IMP + NAD+ + H2O <=> Xanthosine 5'-phosphate + NADH + H+ (R01130, EC 1.1.1.205). Catalysed by IMP dehydrogenase: Natpe_0681, Natpe_2200.
(2) Xanthosine 5'-phosphate <=> GMP. ATP + Xanthosine 5'-phosphate + Ammonia <=> AMP + Diphosphate + GMP (R01230, EC 6.3.5.2). Catalysed by GMP synthase (glutamine-hydrolysing): Natpe_0022, Natpe_2970, Natpe_3342. Alternatively: ATP + Xanthosine 5'-phosphate + L-Glutamine + H2O <=> AMP + Diphosphate + GMP + L-Glutamate (R01231, EC 6.3.5.2). Catalysed by GMP synthase (glutamine-hydrolysing): Natpe_0022, Natpe_2970, Natpe_3342.
(3) GMP <=> GDP. Reaction R00332. No gene is listed for this step.
(4) GDP <=> GTP. ATP + GDP <=> ADP + GTP (R00330, EC 2.7.4.6). Catalysed by nucleoside-diphosphate kinase: Natpe_1711.

[Phenylalanine biosynthesis, chorismate => phenylpyruvate => phenylalanine (module M00024, partly present)]
(1) Chorismate <=> Prephenate (R01715, EC 5.4.99.5). Catalysed by chorismate mutase: Natpe_1179.
(2) Prephenate <=> Phenylpyruvate. Prephenate <=> Phenylpyruvate + H2O + CO2 (R01373, EC 4.2.1.51). Catalysed by prephenate dehydratase: Natpe_0195.
(3) Phenylpyruvate <=> L-Phenylalanine. L-Phenylalanine + 2-Oxoglutarate <=> Phenylpyruvate + L-Glutamate (R00694, EC 2.6.1.1, 2.6.1.9). Catalysed by aspartate aminotransferase: Natpe_1397, Natpe_2101, Natpe_3050; histidinol-phosphate aminotransferase: Natpe_2228.

[Tyrosine biosynthesis, chorismate => HPP => tyrosine (module M00025, partly present)]
(1) Chorismate <=> Prephenate. Reaction R01715 (Natpe_1179), as in step 1 of module M00024.
